One subsystem of AGORA 1.03 Olsenella profusa F019501, a genome-scale metabolic model of Olsenella profusa F019501: 167 reactions and 119 genes (part 1 of 2).

- meso-2,6-Diaminoheptanedioate [extracellular space] + H+ [extracellular space] <-> meso-2,6-Diaminoheptanedioate [cytosol] + H+ [cytosol]. meso-2,6-Diaminoheptanedioate transport via proton symport, reversible, no gene assigned.
- 2-Demethylmenaquinone 8 [extracellular space] + ATP [cytosol] + H2O [cytosol] -> 2-Demethylmenaquinone 8 [cytosol] + ADP [cytosol] + H+ [cytosol] + phosphate [cytosol]. 2-Demethylmenaquinone 8 uptake via ABC transporter, no gene assigned.
- 2-Oxobutanoate [extracellular space] + H+ [extracellular space] <-> 2-Oxobutanoate [cytosol] + H+ [cytosol]. 2-Oxobutanoate transport via proton symport, reversible, no gene assigned.
- L-dopa [extracellular space] + H+ [extracellular space] -> L-dopa [cytosol] + H+ [cytosol]. L-Dopa transport in via proton symport, no gene assigned.
- 4-hydroxybenzoate [extracellular space] + H+ [extracellular space] <-> 4-hydroxybenzoate [cytosol] + H+ [cytosol]. 4-Hydroxybenzoate transport via proton symport, no gene assigned.
- 5-hydroxy-L-tryptophan [extracellular space] + H+ [extracellular space] -> 5-hydroxy-L-tryptophan [cytosol] + H+ [cytosol]. L-Dopa transport in via proton symport, no gene assigned.
- acetaldehyde [extracellular space] <-> acetaldehyde [cytosol]. Acetaldehyde Reversible Transport, no gene assigned.
- N-acetyl-D-glucosamine [extracellular space] + Phosphoenolpyruvate [cytosol] -> N-acetyl-D-glucosamine 6-phosphate(2-) [cytosol] + pyruvate [cytosol]. N-Acetyl-D-glucosamine transport via PEP:Pyr PTS, encoded by unknown gene and g.207382.CDS.1477 and unknown genes.
- acetate [extracellular space] + H+ [extracellular space] <-> acetate [cytosol] + H+ [cytosol]. Acetate Reversible Transport via Proton Symport, no gene assigned.
- Adenine [extracellular space] + H+ [extracellular space] <-> Adenine [cytosol] + H+ [cytosol]. adenine transport in via proton symport, reversible, no gene assigned.
- 2-Oxoglutarate [extracellular space] + H+ [extracellular space] <-> 2-Oxoglutarate [cytosol] + H+ [cytosol]. 2-oxoglutarate reversible transport via symport, encoded by g.207382.CDS.765.
- L-alanyl-L-aspartate [extracellular space] + ATP [cytosol] + H2O [cytosol] -> ADP [cytosol] + L-alanyl-L-aspartate [cytosol] + H+ [cytosol] + phosphate [cytosol]. L-alanyl-L-aspartate transport via ABC system, encoded by (g.207382.CDS.2326 or g.207382.CDS.1651) or (g.207382.CDS.1273 or g.207382.CDS.2010) or g.207382.CDS.1475 or (g.207382.CDS.2102 or g.207382.CDS.2117).
- L-alanyl-L-glutamine [extracellular space] + ATP [cytosol] + H2O [cytosol] -> ADP [cytosol] + L-alanyl-L-glutamine [cytosol] + H+ [cytosol] + phosphate [cytosol]. L-alanyl-L-glutamine transport via ABC system, encoded by (g.207382.CDS.2326 or g.207382.CDS.1651) or (g.207382.CDS.1273 or g.207382.CDS.2010) or g.207382.CDS.1475 or (g.207382.CDS.2117 or g.207382.CDS.2102).
- L-alanyl-L-glutamate [extracellular space] + ATP [cytosol] + H2O [cytosol] -> ADP [cytosol] + L-alanyl-L-glutamate [cytosol] + H+ [cytosol] + phosphate [cytosol]. L-alanyl-L-glutamate transport via ABC system, encoded by (g.207382.CDS.1651 or g.207382.CDS.2326) or (g.207382.CDS.1273 or g.207382.CDS.2010) or g.207382.CDS.1475 or (g.207382.CDS.2117 or g.207382.CDS.2102).
- L-alanylglycine [extracellular space] + ATP [cytosol] + H2O [cytosol] -> ADP [cytosol] + L-alanylglycine [cytosol] + H+ [cytosol] + phosphate [cytosol]. L-alanylglycine transport via ABC system, encoded by (g.207382.CDS.1651 or g.207382.CDS.2326) or (g.207382.CDS.2010 or g.207382.CDS.1273) or g.207382.CDS.1475 or (g.207382.CDS.2117 or g.207382.CDS.2102).
- L-alanyl-L-histidine [extracellular space] + ATP [cytosol] + H2O [cytosol] -> ADP [cytosol] + L-alanyl-L-histidine [cytosol] + H+ [cytosol] + phosphate [cytosol]. L-alanyl-L-histidine transport via ABC system, encoded by (g.207382.CDS.2326 or g.207382.CDS.1651) or (g.207382.CDS.2010 or g.207382.CDS.1273) or g.207382.CDS.1475 or (g.207382.CDS.2117 or g.207382.CDS.2102).
- L-alanyl-L-leucine [extracellular space] + ATP [cytosol] + H2O [cytosol] -> ADP [cytosol] + L-alanyl-L-leucine [cytosol] + H+ [cytosol] + phosphate [cytosol]. L-alanyl-L-leucine transport via ABC system, encoded by (g.207382.CDS.1651 or g.207382.CDS.2326) or (g.207382.CDS.2010 or g.207382.CDS.1273) or g.207382.CDS.1475 or (g.207382.CDS.2117 or g.207382.CDS.2102).
- L-alanyl-L-threonine [extracellular space] + ATP [cytosol] + H2O [cytosol] -> ADP [cytosol] + L-alanyl-L-threonine [cytosol] + H+ [cytosol] + phosphate [cytosol]. L-alanyl-L-threonine transport via ABC system, encoded by (g.207382.CDS.2326 or g.207382.CDS.1651) or (g.207382.CDS.1273 or g.207382.CDS.2010) or g.207382.CDS.1475 or (g.207382.CDS.2117 or g.207382.CDS.2102).
- L-alanine [extracellular space] + H+ [extracellular space] <-> L-alanine [cytosol] + H+ [cytosol]. L-Alanine Reversible Transport via Proton Symport, no gene assigned.
- Arbutin [extracellular space] + Phosphoenolpyruvate [cytosol] -> Arbutin 6-phosphate [cytosol] + pyruvate [cytosol]. arbutin transport via PEP:Pyr PTS, encoded by (g.207382.CDS.2157 or g.207382.CDS.467 or g.207382.CDS.2561) and (g.207382.CDS.2561 or g.207382.CDS.2157 or g.207382.CDS.467) and g.207382.CDS.1477 and (g.207382.CDS.2157 or g.207382.CDS.467 or g.207382.CDS.2561) and unknown gene.
- L-arabinose [extracellular space] + ATP [cytosol] + H2O [cytosol] -> ADP [cytosol] + L-arabinose [cytosol] + H+ [cytosol] + phosphate [cytosol]. L-arabinose transport via ABC system (EC 3.6.3.17), encoded by ((g.207382.CDS.852 or g.207382.CDS.497) and (g.207382.CDS.346 or g.207382.CDS.429) and (g.207382.CDS.993 or g.207382.CDS.134)) or (g.207382.CDS.895 or g.207382.CDS.568).
- L-argininium(1+) [extracellular space] + H+ [extracellular space] <-> L-argininium(1+) [cytosol] + H+ [cytosol]. L-arganine reversible transport via proton symport, no gene assigned.
- Arsenobetaine [extracellular space] + H+ [extracellular space] <-> Arsenobetaine [cytosol] + H+ [cytosol]. arsenobetaine transport in via proton symport, encoded by g.207382.CDS.1934.
- L-asparagine [extracellular space] + H+ [extracellular space] <-> L-asparagine [cytosol] + H+ [cytosol]. L-asparagine reversible transport via proton symport, no gene assigned.
- L-aspartate(1-) [extracellular space] + H+ [extracellular space] <-> L-aspartate(1-) [cytosol] + H+ [cytosol]. L-aspartate reversible transport via proton symport, no gene assigned.
- ATP [cytosol] + Biotin [extracellular space] + H2O [cytosol] -> ADP [cytosol] + Biotin [cytosol] + H+ [cytosol] + phosphate [cytosol]. Biotin transport via ABC system, encoded by g.207382.CDS.866.
- ATP [cytosol] + butanesulfonate [extracellular space] + H2O [cytosol] -> ADP [cytosol] + butanesulfonate [cytosol] + H+ [cytosol] + phosphate [cytosol]. butanesulfonate transport via ABC system, encoded by g.207382.CDS.1231 and unknown genes.
- calcium(2+) [extracellular space] + H+ [cytosol] -> calcium(2+) [cytosol] + H+ [extracellular space]. Calcium transport via proton antiport, irreversible, encoded by unknown gene.
- ATP [cytosol] + Cadmium [cytosol] + H2O [cytosol] -> ADP [cytosol] + Cadmium [extracellular space] + H+ [cytosol] + phosphate [cytosol]. cadmium transport out via ABC system (EC 3.6.3.3, 3.6.3.46), encoded by g.207382.CDS.757 or g.207382.CDS.1117.
- cellobiose [extracellular space] + Phosphoenolpyruvate [cytosol] -> 6-Phospho-beta-D-glucosyl-(1,4)-D-glucose [cytosol] + pyruvate [cytosol]. cellobiose transport via PEPPyr PTS, encoded by ((g.207382.CDS.265 or g.207382.CDS.819 or g.207382.CDS.1254 or g.207382.CDS.2361 or g.207382.CDS.1345 or g.207382.CDS.479) and (g.207382.CDS.1536 or g.207382.CDS.543 or g.207382.CDS.2188 or g.207382.CDS.115 or g.207382.CDS.1079 or g.207382.CDS.733)) or (g.207382.CDS.1213 or g.207382.CDS.1393 or g.207382.CDS.933 or g.207382.CDS.2340 or g.207382.CDS.152 or g.207382.CDS.475).
- ATP [cytosol] + L-cysteinylglycine [extracellular space] + H2O [cytosol] -> ADP [cytosol] + L-cysteinylglycine [cytosol] + H+ [cytosol] + phosphate [cytosol]. L-cysteinylglycine transport via ABC system, encoded by (g.207382.CDS.2326 or g.207382.CDS.1651) or (g.207382.CDS.2010 or g.207382.CDS.1273) or g.207382.CDS.1475 or (g.207382.CDS.2102 or g.207382.CDS.2117).
- Choline [extracellular space] + H+ [extracellular space] <-> Choline [cytosol] + H+ [cytosol]. choline transport via proton symport, reversible, no gene assigned.
- CO2 [extracellular space] <-> CO2 [cytosol]. CO2 Transporter via Diffusion, encoded by unknown gene.
- Co2+ [cytosol] <-> Co2+ [extracellular space]. cobalt transport in/out via permease (no H+), encoded by unknown gene.
- cytosine [extracellular space] + H+ [extracellular space] -> cytosine [cytosol] + H+ [cytosol]. cytosine transport in via proton symport, no gene assigned.
- L-cysteine [extracellular space] + H+ [extracellular space] <-> L-cysteine [cytosol] + H+ [cytosol]. L-cysteine reversible transport via proton symport, no gene assigned.
- Cytidine [extracellular space] + H+ [extracellular space] <-> Cytidine [cytosol] + H+ [cytosol]. Cytidine Transport in via Proton Symport, Reversible, no gene assigned.
- 2-deoxyadenosine [extracellular space] + H+ [extracellular space] <-> 2-deoxyadenosine [cytosol] + H+ [cytosol]. deoxyadenosine transport in via proton symport reversible, no gene assigned.
- Deoxycytidine [extracellular space] + H+ [extracellular space] <-> Deoxycytidine [cytosol] + H+ [cytosol]. deoxycytidine transport in via proton symport reversible, no gene assigned.
- ATP [cytosol] + Dextrin [extracellular space] + H2O [cytosol] -> ADP [cytosol] + Dextrin [cytosol] + H+ [cytosol] + phosphate [cytosol]. Dextrin uptake via ABC transporter, no gene assigned.
- Deoxyguanosine [extracellular space] + H+ [extracellular space] <-> Deoxyguanosine [cytosol] + H+ [cytosol]. Deoxyguanosine transport via proton symport reversible, no gene assigned.
- dopaminium(1+) [cytosol] + H+ [cytosol] -> dopaminium(1+) [extracellular space] + H+ [extracellular space]. Dopamine transport out via proton symport, no gene assigned.
- ATP [cytosol] + 2-deoxy-D-ribose [extracellular space] + H2O [cytosol] -> ADP [cytosol] + 2-deoxy-D-ribose [cytosol] + H+ [cytosol] + phosphate [cytosol]. Deoxyribose transport via ABC system, encoded by g.207382.CDS.2484 and g.207382.CDS.2241 and (g.207382.CDS.1286 or g.207382.CDS.1685 or g.207382.CDS.2088) and g.207382.CDS.2453.
- H+ [extracellular space] + (R)-lactate [extracellular space] <-> H+ [cytosol] + (R)-lactate [cytosol]. D-Lactate Transport via Proton Symport, no gene assigned.
- ATP [cytosol] + ethanesulfonate [extracellular space] + H2O [cytosol] -> ADP [cytosol] + ethanesulfonate [cytosol] + H+ [cytosol] + phosphate [cytosol]. ethanesulfonate transport via ABC system, encoded by g.207382.CDS.1231 and unknown genes.
- ethanol [extracellular space] <-> ethanol [cytosol]. Ethanol Reversible Transport, no gene assigned.
- ATP [cytosol] + Fe2+ [extracellular space] + H2O [cytosol] -> ADP [cytosol] + Fe2+ [cytosol] + H+ [cytosol] + phosphate [cytosol]. iron (II) transport via ABC system, encoded by g.207382.CDS.750 or g.207382.CDS.1244.
- ATP [cytosol] + Fe3+ [extracellular space] + H2O [cytosol] -> ADP [cytosol] + Fe3+ [cytosol] + H+ [cytosol] + phosphate [cytosol]. iron (III) transport via ABC system (EC 3.6.3.30), encoded by unknown gene.
- Folate [extracellular space] + H+ [extracellular space] <-> Folate [cytosol] + H+ [cytosol]. Folate transport via proton simport, encoded by unknown gene.
- Formate [extracellular space] + H+ [extracellular space] <-> Formate [cytosol] + H+ [cytosol]. formate transport in via proton symport, no gene assigned.
- D-Fructose [extracellular space] + Phosphoenolpyruvate [cytosol] -> D-Fructose 1-phosphate [cytosol] + pyruvate [cytosol]. D-fructose transport via PEP:Pyr PTS, encoded by (g.207382.CDS.2562 or g.207382.CDS.1958 or g.207382.CDS.272) and (g.207382.CDS.2562 or g.207382.CDS.1958 or g.207382.CDS.272) and unknown gene and g.207382.CDS.1477 and (g.207382.CDS.1958 or g.207382.CDS.2375 or g.207382.CDS.272 or g.207382.CDS.1264 or g.207382.CDS.2562).
- galactitol [extracellular space] + Phosphoenolpyruvate [cytosol] -> Galactitol 1-phosphate [cytosol] + pyruvate [cytosol]. Galactitol transport via PEP:Pyr PTS, encoded by unknown gene and (g.207382.CDS.26 or g.207382.CDS.1810 or g.207382.CDS.2418 or g.207382.CDS.1569) and g.207382.CDS.1477 and (g.207382.CDS.2491 or g.207382.CDS.336 or g.207382.CDS.1953) and (g.207382.CDS.2555 or g.207382.CDS.1190).
- ATP [cytosol] + D-Galactose [extracellular space] + H2O [cytosol] -> ADP [cytosol] + D-Galactose [cytosol] + H+ [cytosol] + phosphate [cytosol]. D-galactose transport via ABC system (EC 3.6.3.17), encoded by unknown gene and g.207382.CDS.1530 and unknown gene.
- D-Glucosamine [extracellular space] + Phosphoenolpyruvate [cytosol] -> D-Glucosamine 6-phosphate [cytosol] + pyruvate [cytosol]. D-glucosamine transport via PEP:Pyr PTS, encoded by unknown gene and g.207382.CDS.1477.
- glycolaldehyde [extracellular space] <-> glycolaldehyde [cytosol]. Glycoaldehydye reversible transport, no gene assigned.
- ATP [cytosol] + D-glucose [extracellular space] + H2O [cytosol] -> ADP [cytosol] + D-glucose [cytosol] + H+ [cytosol] + phosphate [cytosol]. D-glucose transport via ABC system (EC 3.6.3.17), encoded by ((g.207382.CDS.134 or g.207382.CDS.993) and (g.207382.CDS.346 or g.207382.CDS.429) and (g.207382.CDS.497 or g.207382.CDS.852)) or (g.207382.CDS.895 or g.207382.CDS.568).
- D-glucose [extracellular space] + Phosphoenolpyruvate [cytosol] -> D-Glucose 6-phosphate [cytosol] + pyruvate [cytosol]. D-glucose transport via PEP:Pyr PTS, encoded by (unknown gene and g.207382.CDS.1477 and unknown genes or ((g.207382.CDS.275 or g.207382.CDS.335) and (g.207382.CDS.275 or g.207382.CDS.335)).
- ATP [cytosol] + L-glutamine [extracellular space] + H2O [cytosol] -> ADP [cytosol] + L-glutamine [cytosol] + H+ [cytosol] + phosphate [cytosol]. L-glutamine transport via ABC system (EC 3.6.3.21), encoded by g.207382.CDS.728 and unknown gene and (g.207382.CDS.2242 or g.207382.CDS.879).
- L-glutamine [extracellular space] + H+ [extracellular space] <-> L-glutamine [cytosol] + H+ [cytosol]. L-glutamine reversible transport via proton symport, no gene assigned.
- L-glutamate(1-) [extracellular space] + H+ [extracellular space] <-> L-glutamate(1-) [cytosol] + H+ [cytosol]. L-glutamate transport via proton symport, reversible, no gene assigned.
- ATP [cytosol] + Glycyl-L-asparagine [extracellular space] + H2O [cytosol] -> ADP [cytosol] + Glycyl-L-asparagine [cytosol] + H+ [cytosol] + phosphate [cytosol]. Glycyl-L-asparagine transport via ABC system, encoded by (g.207382.CDS.2326 or g.207382.CDS.1651) or (g.207382.CDS.2010 or g.207382.CDS.1273) or g.207382.CDS.1475 or (g.207382.CDS.2117 or g.207382.CDS.2102).
- ATP [cytosol] + Glycyl-L-aspartate [extracellular space] + H2O [cytosol] -> ADP [cytosol] + Glycyl-L-aspartate [cytosol] + H+ [cytosol] + phosphate [cytosol]. Glycyl-L-aspartate transport via ABC system, encoded by (g.207382.CDS.2326 or g.207382.CDS.1651) or (g.207382.CDS.1273 or g.207382.CDS.2010) or g.207382.CDS.1475 or (g.207382.CDS.2102 or g.207382.CDS.2117).
- ATP [cytosol] + glycine betaine [extracellular space] + H2O [cytosol] -> ADP [cytosol] + glycine betaine [cytosol] + H+ [cytosol] + phosphate [cytosol]. Glycine betaine transport via ABC system, encoded by g.207382.CDS.1335.
- glycine betaine [extracellular space] + H+ [extracellular space] <-> glycine betaine [cytosol] + H+ [cytosol]. Glycine betaine transport via proton symport, reversible, encoded by g.207382.CDS.1934.
- ATP [cytosol] + Gly-Cys [extracellular space] + H2O [cytosol] -> ADP [cytosol] + Gly-Cys [cytosol] + H+ [cytosol] + phosphate [cytosol]. Gly-Cys ABC transporter, encoded by (g.207382.CDS.1651 or g.207382.CDS.2326) or (g.207382.CDS.2010 or g.207382.CDS.1273) or g.207382.CDS.1475 or (g.207382.CDS.2117 or g.207382.CDS.2102).
- Glycerol [cytosol] <-> Glycerol [extracellular space]. Glycerol Transport via Channel, encoded by g.207382.CDS.1295.
- ATP [cytosol] + Glycyl-L-glutamine [extracellular space] + H2O [cytosol] -> ADP [cytosol] + Glycyl-L-glutamine [cytosol] + H+ [cytosol] + phosphate [cytosol]. Glycyl-L-glutamine transport via ABC system, encoded by (g.207382.CDS.2326 or g.207382.CDS.1651) or (g.207382.CDS.2010 or g.207382.CDS.1273) or g.207382.CDS.1475 or (g.207382.CDS.2102 or g.207382.CDS.2117).
- ATP [cytosol] + Glycyl-L-glutamate [extracellular space] + H2O [cytosol] -> ADP [cytosol] + Glycyl-L-glutamate [cytosol] + H+ [cytosol] + phosphate [cytosol]. Glycyl-L-glutamate transport via ABC system, encoded by (g.207382.CDS.2326 or g.207382.CDS.1651) or (g.207382.CDS.1273 or g.207382.CDS.2010) or g.207382.CDS.1475 or (g.207382.CDS.2117 or g.207382.CDS.2102).
- Glycylleucine [extracellular space] + H+ [extracellular space] -> Glycylleucine [cytosol] + H+ [cytosol]. Transport of Glycylleucine by the Apical Pept1 Amino Acid Transporters, encoded by (g.207382.CDS.2326 or g.207382.CDS.1651) or (g.207382.CDS.2010 or g.207382.CDS.1273) or g.207382.CDS.1475 or (g.207382.CDS.2102 or g.207382.CDS.2117).
- ATP [cytosol] + Glycyl-L-methionine [extracellular space] + H2O [cytosol] -> ADP [cytosol] + Glycyl-L-methionine [cytosol] + H+ [cytosol] + phosphate [cytosol]. Glycyl-L-methionine transport via ABC system, encoded by (g.207382.CDS.2326 or g.207382.CDS.1651) or (g.207382.CDS.1273 or g.207382.CDS.2010) or g.207382.CDS.1475 or (g.207382.CDS.2102 or g.207382.CDS.2117).
- ATP [cytosol] + Glycylphenylalanine [extracellular space] + H2O [cytosol] -> ADP [cytosol] + Glycylphenylalanine [cytosol] + H+ [cytosol] + phosphate [cytosol]. Glycyl-L-phenylalanine transport via ABC system, encoded by (g.207382.CDS.1651 or g.207382.CDS.2326) or (g.207382.CDS.1273 or g.207382.CDS.2010) or g.207382.CDS.1475 or (g.207382.CDS.2117 or g.207382.CDS.2102).
- ATP [cytosol] + Glycylproline [extracellular space] + H2O [cytosol] -> ADP [cytosol] + Glycylproline [cytosol] + H+ [cytosol] + phosphate [cytosol]. Glycyl-L-proline transport via ABC system, encoded by (g.207382.CDS.2326 or g.207382.CDS.1651) or (g.207382.CDS.2010 or g.207382.CDS.1273) or g.207382.CDS.1475 or (g.207382.CDS.2117 or g.207382.CDS.2102).
- ATP [cytosol] + Glycyl-L-tyrosine [extracellular space] + H2O [cytosol] -> ADP [cytosol] + Glycyl-L-tyrosine [cytosol] + H+ [cytosol] + phosphate [cytosol]. Glycyl-L-tyrosine transport via ABC system, encoded by (g.207382.CDS.2326 or g.207382.CDS.1651) or (g.207382.CDS.2010 or g.207382.CDS.1273) or g.207382.CDS.1475 or (g.207382.CDS.2117 or g.207382.CDS.2102).
- Glycine [extracellular space] + Sodium [extracellular space] <-> Glycine [cytosol] + Sodium [cytosol]. glycine reversible transport via sodium symport, encoded by g.207382.CDS.1033.
- Guanine [extracellular space] <-> Guanine [cytosol]. Transport of Guanine, no gene assigned.
- Guanine [extracellular space] + H+ [extracellular space] -> Guanine [cytosol] + H+ [cytosol]. guanine transport in via proton symport, no gene assigned.
- H2O [extracellular space] <-> H2O [cytosol]. H2O Transport via Diffusion, encoded by unknown gene.
- Hydrogen [cytosol] <-> Hydrogen [extracellular space]. hydrogen transport, no gene assigned.
- ATP [cytosol] + H2O [cytosol] + Protoheme [extracellular space] -> ADP [cytosol] + H+ [cytosol] + Protoheme [cytosol] + phosphate [cytosol]. Heme transport via ABC system (EC 3.6.3.41), encoded by unknown gene.

Subsystem: Transport, extracellular